A KEGG organism pathway
Organism: Maioricimonas rarisocia (Prokaryotes > Bacteria > Planctomycetota > Maioricimonas) (part 2 of 2)
Projected from a reference pathway through KEGG orthologs, so not all of it need apply to this organism.

Further reactions
* Pyruvate + Succinate semialdehyde <=> 2,4-Dihydroxyhept-2-enedioate. Succinate semialdehyde + Pyruvate <=> 2,4-Dihydroxyhept-2-enedioate (R01647, EC 4.1.2.52). Catalysed by 4-hydroxy-2-oxoheptanedioate aldolase: garL_2 (Mal4_16510), garL_3 (Mal4_58540).
* L-Glutamate <=> L-Glutamine. 2 L-Glutamate + NADP+ <=> L-Glutamine + 2-Oxoglutarate + NADPH + H+ (R00114, EC 1.4.1.13). Catalysed by glutamate synthase (NADPH) large chain: gltB_1; glutamate synthase (NADPH) small chain: gltB_2.
* L-Glutamate <=> 2-Oxoglutarate. L-Glutamate + NAD+ + H2O <=> 2-Oxoglutarate + Ammonia + NADH + H+ (R00243, EC 1.4.1.3). Catalysed by glutamate dehydrogenase (NAD(P)+): gdhA.
* 2-Oxoglutarate <=> Succinyl-CoA. 2-Oxoglutarate + CoA + NAD+ <=> Succinyl-CoA + CO2 + NADH + H+ (R08549, EC 1.2.1.105). Catalysed by 2-oxoglutarate dehydrogenase E1 component: sucA (Mal4_26900); dihydrolipoyl dehydrogenase: lpd3, lpdA; 2-oxoglutarate dehydrogenase E2 component (dihydrolipoamide succinyltransferase): sucB (Mal4_26910).
* L-Glutamate <=> 4-Aminobutanoate. L-Glutamate <=> 4-Aminobutanoate + CO2 (R00261, EC 4.1.1.15). Catalysed by glutamate decarboxylase: gadB (Mal4_52120).
* L-Glutamate <=> L-Glutamyl-tRNA(Glu). tRNA(Glu) + L-Glutamate + ATP <=> L-Glutamyl-tRNA(Glu) + Diphosphate + AMP (R05578, EC 6.1.1.17). Catalysed by glutamyl-tRNA synthetase: gltX (Mal4_54580).
* L-Glutamyl-tRNA(Glu) <=> (S)-4-Amino-5-oxopentanoate. L-Glutamyl-tRNA(Glu) + NADPH + H+ <=> (S)-4-Amino-5-oxopentanoate + tRNA(Glu) + NADP+ (R04109, EC 1.2.1.70). Catalysed by glutamyl-tRNA reductase: hemA (Mal4_26880).
* (S)-4-Amino-5-oxopentanoate <=> 5-Aminolevulinate. 5-Aminolevulinate <=> (S)-4-Amino-5-oxopentanoate (R02272, EC 5.4.3.8). Catalysed by glutamate-1-semialdehyde 2,1-aminomutase: hemL2 (Mal4_29020), kat (Mal4_44660).
* 5-Aminolevulinate <=> Porphobilinogen. 2 5-Aminolevulinate <=> Porphobilinogen + 2 H2O (R00036, EC 4.2.1.24). Catalysed by porphobilinogen synthase: hemB (Mal4_34410).
* Porphobilinogen <=> Hydroxymethylbilane. 4 Porphobilinogen + H2O <=> Hydroxymethylbilane + 4 Ammonia (R00084, EC 2.5.1.61). Catalysed by hydroxymethylbilane synthase: hemC (Mal4_01890).
* Hydroxymethylbilane <=> Uroporphyrinogen III. Hydroxymethylbilane <=> Uroporphyrinogen III + H2O (R03165, EC 4.2.1.75). Catalysed by uroporphyrinogen-III synthase: Mal4_23110; uroporphyrinogen III methyltransferase / synthase: nasF (Mal4_31390).
* Uroporphyrinogen III <=> Precorrin 2. 2 S-Adenosyl-L-methionine + Uroporphyrinogen III <=> 2 S-Adenosyl-L-homocysteine + Precorrin 2 (R03194, EC 2.1.1.107). Catalysed by uroporphyrinogen III methyltransferase / synthase: nasF.
* Isocitrate <=> 2-Oxoglutarate. Isocitrate + NAD+ <=> 2-Oxoglutarate + CO2 + NADH + H+ (R00709, EC 1.1.1.41). Catalysed by isocitrate dehydrogenase (NAD+): hicd (Mal4_11760), icd (Mal4_26830).
* 3-Phospho-D-glycerate <=> 3-Phosphonooxypyruvate. 3-Phospho-D-glycerate + NAD+ <=> 3-Phosphonooxypyruvate + NADH + H+ (R01513, EC 1.1.1.95). Catalysed by D-3-phosphoglycerate dehydrogenase / 2-oxoglutarate reductase: serA_1 (Mal4_16100), serA_2 (Mal4_37950).
* D-Fructose 6-phosphate <=> D-Fructose 1,6-bisphosphate. Diphosphate + D-Fructose 6-phosphate <=> Orthophosphate + D-Fructose 1,6-bisphosphate (R00764, EC 2.7.1.90). Catalysed by ATP-dependent phosphofructokinase / diphosphate-dependent phosphofructokinase: pfkA_1, pfkA1, pfkA_2.
* D-Ribose 5-phosphate <=> 5-Phospho-alpha-D-ribose 1-diphosphate. ATP + D-Ribose 5-phosphate <=> AMP + 5-Phospho-alpha-D-ribose 1-diphosphate (R01049, EC 2.7.6.1). Catalysed by ribose-phosphate pyrophosphokinase: prs_1 (Mal4_31050), prs_2 (Mal4_43620).
* Glutaconyl-1-CoA <=> Crotonoyl-CoA. Glutaconyl-1-CoA <=> Crotonoyl-CoA + CO2 (R03028, EC 1.3.8.6, 7.2.4.5). Catalysed by carboxybiotin decarboxylase: gcdB (Mal4_14390).
* D-Lysine <=> 6-Amino-2-oxohexanoate. D-Lysine + 2-Oxo acid <=> 6-Amino-2-oxohexanoate + D-Amino acid (R02851, EC 2.6.1.21). Catalysed by D-alanine transaminase: dat (Mal4_12100).
* L-Serine <=> O-Acetyl-L-serine. L-Serine + Acetyl-CoA <=> O-Acetyl-L-serine + CoA (R00586, EC 2.3.1.30). Catalysed by serine O-acetyltransferase: cysE (Mal4_20920).
* Hydrogen sulfide + O-Acetyl-L-serine <=> Acetate + L-Cysteine. O-Acetyl-L-serine + Hydrogen sulfide <=> L-Cysteine + Acetate (R00897, EC 2.5.1.47). Catalysed by cysteine synthase: cysK (Mal4_55210).
* L-Serine <=> 5,10-Methylenetetrahydromethanopterin. L-Serine + 5,6,7,8-Tetrahydromethanopterin <=> 5,10-Methylenetetrahydromethanopterin + Glycine + H2O (R09099, EC 2.1.2.1). Catalysed by glycine hydroxymethyltransferase: glyA.
* 5,10-Methylenetetrahydromethanopterin <=> 5,10-Methenyltetrahydromethanopterin. 5,10-Methylenetetrahydromethanopterin + NADP+ <=> 5,10-Methenyltetrahydromethanopterin + NADPH (R08059, EC 1.5.1.-). Catalysed by methylenetetrahydrofolate/methylenetetrahydromethanopterin dehydrogenase (NADP+): mtdA.
* 2-Phospho-D-glycerate <=> 3-Phospho-D-glycerate (R01518, EC 5.4.2.12). Catalysed by 2,3-bisphosphoglycerate-independent phosphoglycerate mutase: Mal4_14480, Mal4_59090.
* alpha-D-Glucose 6-phosphate <=> beta-D-Fructose 6-phosphate (R02740, EC 5.3.1.9). Catalysed by glucose-6-phosphate isomerase: pgi.
* 4-Hydroxybenzoate <=> Phenol. 4-Hydroxybenzoate <=> Phenol + CO2 (R01238, EC 4.1.1.61). Catalysed by flavin prenyltransferase: Mal4_30390.
* 3,4-Dihydroxybenzoate <=> 3-Carboxy-cis,cis-muconate. 3,4-Dihydroxybenzoate + Oxygen <=> 3-Carboxy-cis,cis-muconate (R01631, EC 1.13.11.3). Catalysed by protocatechuate 3,4-dioxygenase, beta subunit: pcaH (Mal4_55760).
* Formate <=> CO2. Formate + NAD+ <=> H+ + CO2 + NADH (R00519, EC 1.17.1.9). Catalysed by formate dehydrogenase major subunit: fdhF_1 (Mal4_22700); formate dehydrogenase iron-sulfur subunit: dmsB (Mal4_12920); formate dehydrogenase beta subunit: nqo1 (Mal4_00820).
* Formylmethanofuran <=> Formate. Formylmethanofuran + H2O <=> Formate + Methanofuran (R08060, EC 1.2.7.12). Catalysed by formylmethanofuran dehydrogenase subunit A: fhcA; formylmethanofuran dehydrogenase subunit B: fdhF_2, nasA; formylmethanofuran dehydrogenase subunit C: fhcC; formylmethanofuran dehydrogenase subunit D: Mal4_07870.
* Formaldehyde <=> 5,10-Methylenetetrahydromethanopterin. 5,6,7,8-Tetrahydromethanopterin + Formaldehyde <=> 5,10-Methylenetetrahydromethanopterin + H2O (R08058, EC 4.2.1.147). Catalysed by 5,6,7,8-tetrahydromethanopterin hydro-lyase: fae (Mal4_08490).
* L-Aspartate 4-semialdehyde <=> (2S,4S)-4-Hydroxy-2,3,4,5-tetrahydrodipicolinate. L-Aspartate 4-semialdehyde + Pyruvate <=> (2S,4S)-4-Hydroxy-2,3,4,5-tetrahydrodipicolinate + H2O (R10147, EC 4.3.3.7). Catalysed by 4-hydroxy-tetrahydrodipicolinate synthase: dapA_1 (Mal4_04050), dapA_2 (Mal4_10470).
* L-2,4-Diaminobutanoate <=> 1,3-Diaminopropane. L-2,4-Diaminobutanoate <=> 1,3-Diaminopropane + CO2 (R07650, EC 4.1.1.86). Catalysed by L-2,4-diaminobutyrate decarboxylase: ddc_1 (Mal4_07860).
* 3-Hydroxypimeloyl-CoA <=> 3-Oxopimeloyl-CoA. 3-Hydroxypimeloyl-CoA + NAD+ <=> 3-Oxopimeloyl-CoA + NADH + H+ (R05305, EC 1.1.1.35). Catalysed by 3-hydroxyacyl-CoA dehydrogenase / enoyl-CoA hydratase / 3-hydroxybutyryl-CoA epimerase: fadJ.
* 3-Oxopimeloyl-CoA <=> Glutaryl-CoA. 3-Oxopimeloyl-CoA + CoA <=> Glutaryl-CoA + Acetyl-CoA (R05586, EC 2.3.1.16). Catalysed by acetyl-CoA acyltransferase: fadA.
* D-Tagaturonate <=> D-Fructuronate (R11624, EC 5.1.2.7). Catalysed by tagaturonate epimerase: Mal4_10010.
* Xanthine <=> Urate. Xanthine + NAD+ + H2O <=> Urate + NADH + H+ (R02103, EC 1.17.1.4). Catalysed by xanthine dehydrogenase YagR molybdenum-binding subunit: xdhA_1 (Mal4_21460); xanthine dehydrogenase YagS FAD-binding subunit: cutM_1 (Mal4_21470); xanthine dehydrogenase YagT iron-sulfur-binding subunit: cutS_1 (Mal4_21450).
* Ammonia <=> L-Glutamine. ATP + L-Glutamate + Ammonia <=> ADP + Orthophosphate + L-Glutamine (R00253, EC 6.3.1.2). Catalysed by glutamine synthetase: glnA_1 (Mal4_32360), glnA_2 (Mal4_32940), glnA_3 (Mal4_52200).
* 3'-Phosphoadenylyl sulfate <=> Adenylyl sulfate. 3'-Phosphoadenylyl sulfate + H2O <=> Adenylyl sulfate + Orthophosphate (R00508, EC 3.1.3.7). Catalysed by 3'(2'), 5'-bisphosphate nucleotidase: Mal4_29780; bifunctional oligoribonuclease and PAP phosphatase NrnA: Mal4_36240; 3'(2'), 5'-bisphosphate nucleotidase / inositol polyphosphate 1-phosphatase: hisN_1 (Mal4_14500).
* Thiosulfate <=> Sulfite. Thiosulfate + Cyanide ion <=> Sulfite + Thiocyanate (R01931, EC 2.8.1.1). Catalysed by thiosulfate/3-mercaptopyruvate sulfurtransferase: rhdA (Mal4_50190).
* UDP-glucose <=> UDP-glucuronate. UDP-glucose + H2O + 2 NAD+ <=> UDP-glucuronate + 2 NADH + 2 H+ (R00286, EC 1.1.1.22). Catalysed by UDPglucose 6-dehydrogenase: tuaD (Mal4_13390).
* O-Phospho-L-serine <=> L-Serine. O-Phospho-L-serine + H2O <=> L-Serine + Orthophosphate (R00582, EC 3.1.3.3). Catalysed by phosphoserine phosphatase: pspA_2 (Mal4_58850).
* Ethanol <=> Acetaldehyde. Ethanol + NAD+ <=> Acetaldehyde + NADH + H+ (R00754, EC 1.1.1.1). Catalysed by alcohol dehydrogenase, propanol-preferring: adh (Mal4_03230).
* D-Fructose 1-phosphate <=> Glycerone phosphate. D-Fructose 1-phosphate <=> Glycerone phosphate + D-Glyceraldehyde (R02568, EC 4.1.2.13). Catalysed by fructose-bisphosphate aldolase, class II: fba; fructose-bisphosphate aldolase, class I: fbaB.
* D-Glucose 1-phosphate <=> alpha-D-Glucose. D-Glucose 1-phosphate + H2O <=> alpha-D-Glucose + Orthophosphate (R00947, EC 3.1.3.10). Catalysed by glucose-1-phosphatase: yihX (Mal4_27530).
* alpha-D-Glucose <=> beta-D-Glucose (R01602, EC 5.1.3.3). Catalysed by aldose 1-epimerase: mro_1 (Mal4_07020), mro_2 (Mal4_07670), galM (Mal4_49960).
* beta-D-Glucose <=> D-Glucono-1,5-lactone. beta-D-Glucose + NAD+ <=> D-Glucono-1,5-lactone + NADH + H+ (R01520, EC 1.1.1.47). Catalysed by glucose 1-dehydrogenase: gdhI (Mal4_30260), ycdF (Mal4_58550).
* D-Glucono-1,5-lactone <=> D-Gluconic acid. D-Glucono-1,5-lactone + H2O <=> D-Gluconic acid (R01519, EC 3.1.1.17). Catalysed by gluconolactonase: gnl_1 (Mal4_07090), gnl_2 (Mal4_22660), gnl_3 (Mal4_22800), gnl_4 (Mal4_28690), gnl_5 (Mal4_29870), gnl_6 (Mal4_42480).
* beta-D-Glucose <=> D-Glucono-1,5-lactone. beta-D-Glucose + NADP+ <=> D-Glucono-1,5-lactone + NADPH + H+ (R01521, EC 1.1.1.47). Catalysed by glucose 1-dehydrogenase: gdhI, ycdF.
* beta-D-Glucose <=> beta-D-Glucose 6-phosphate. ATP + beta-D-Glucose <=> ADP + beta-D-Glucose 6-phosphate (R01600, EC 2.7.1.2). Catalysed by glucokinase: glcK_1 (Mal4_25750), glcK_2 (Mal4_43970), glcK_3 (Mal4_59110).
* alpha-D-Glucose <=> alpha-D-Glucose 6-phosphate. ATP + alpha-D-Glucose <=> ADP + alpha-D-Glucose 6-phosphate (R01786, EC 2.7.1.2). Catalysed by glucokinase: glcK_1, glcK_2, glcK_3.
* D-Glucose 1-phosphate <=> alpha-D-Glucose 6-phosphate (R00959, EC 5.4.2.2). Catalysed by phosphoglucomutase: pgcA (Mal4_07150).
* Butanoyl-CoA <=> Crotonoyl-CoA. Butanoyl-CoA + FAD <=> FADH2 + Crotonoyl-CoA (R01175, EC 1.3.8.1). Catalysed by butyryl-CoA dehydrogenase: mmgC_2 (Mal4_38560).
* myo-Inositol <=> 2,4,6/3,5-Pentahydroxycyclohexanone. myo-Inositol + NAD+ <=> 2,4,6/3,5-Pentahydroxycyclohexanone + NADH + H+ (R01183, EC 1.1.1.18). Catalysed by myo-inositol 2-dehydrogenase / D-chiro-inositol 1-dehydrogenase: iolG_15 (Mal4_52910).
* 2,4,6/3,5-Pentahydroxycyclohexanone <=> 3D-3,5/4-Trihydroxycyclohexane-1,2-dione. 2,4,6/3,5-Pentahydroxycyclohexanone <=> 3D-3,5/4-Trihydroxycyclohexane-1,2-dione + H2O (R02782, EC 4.2.1.44). Catalysed by inosose dehydratase: iolE_1 (Mal4_07460).
* Benzoyl phosphate <=> Benzoate. Benzoyl phosphate + H2O <=> Benzoate + Orthophosphate (R01421, EC 3.6.1.7). Catalysed by acylphosphatase: acyP (Mal4_57210).
* D-Glucuronate <=> D-Fructuronate (R01482, EC 5.3.1.12). Catalysed by glucuronate isomerase: uxaC.
* O-Phospho-L-homoserine <=> L-Threonine. O-Phospho-L-homoserine + H2O <=> L-Threonine + Orthophosphate (R01466, EC 4.2.3.1). Catalysed by threonine synthase: thrC_1 (Mal4_05360), thrC_2 (Mal4_40790), thrC_3 (Mal4_58560).
* L-Homoserine <=> L-Aspartate 4-semialdehyde. L-Homoserine + NAD+ <=> L-Aspartate 4-semialdehyde + NADH + H+ (R01773, EC 1.1.1.3). Catalysed by homoserine dehydrogenase: hom (Mal4_25220).
* L-Homoserine <=> L-Aspartate 4-semialdehyde. L-Homoserine + NADP+ <=> L-Aspartate 4-semialdehyde + NADPH + H+ (R01775, EC 1.1.1.3). Catalysed by homoserine dehydrogenase: hom.
* L-Homoserine <=> O-Succinyl-L-homoserine. Succinyl-CoA + L-Homoserine <=> CoA + O-Succinyl-L-homoserine (R01777, EC 2.3.1.46). Catalysed by homoserine O-acetyltransferase/O-succinyltransferase: metX (Mal4_06590).
* L-Rhamnulose <=> L-Rhamnulose 1-phosphate. ATP + L-Rhamnulose <=> ADP + L-Rhamnulose 1-phosphate (R03014, EC 2.7.1.5). Catalysed by rhamnulokinase: rhaB (Mal4_58860).
* (S)-Lactate <=> Pyruvate. (S)-Lactate + NAD+ <=> Pyruvate + NADH + H+ (R00703, EC 1.1.1.27). Catalysed by L-lactate dehydrogenase: ldh (Mal4_37580).
* L-Rhamnonate <=> 2-Dehydro-3-deoxy-L-rhamnonate. L-Rhamnonate <=> 2-Dehydro-3-deoxy-L-rhamnonate + H2O (R03774, EC 4.2.1.90). Catalysed by L-rhamnonate dehydratase: rhmD_1 (Mal4_33950).
* epsilon-Caprolactone <=> 6-Hydroxyhexanoic acid. epsilon-Caprolactone + H2O <=> 6-Hydroxyhexanoic acid (R03751, EC 3.1.1.17). Catalysed by gluconolactonase: gnl_1, gnl_2, gnl_3, gnl_4, gnl_5, gnl_6.
* N-Succinyl-LL-2,6-diaminoheptanedioate <=> LL-2,6-Diaminoheptanedioate. N-Succinyl-LL-2,6-diaminoheptanedioate + H2O <=> Succinate + LL-2,6-Diaminoheptanedioate (R02734, EC 3.5.1.18). Catalysed by succinyl-diaminopimelate desuccinylase: argE_2 (Mal4_51540).
* LL-2,6-Diaminoheptanedioate <=> meso-2,6-Diaminoheptanedioate (R02735, EC 5.1.1.7). Catalysed by diaminopimelate epimerase: dapF (Mal4_50330).
* meso-2,6-Diaminoheptanedioate <=> L-Lysine. meso-2,6-Diaminoheptanedioate <=> L-Lysine + CO2 (R00451, EC 4.1.1.20). Catalysed by diaminopimelate decarboxylase: lysA (Mal4_31000).
* L-Fuculose 1-phosphate <=> (S)-Lactaldehyde + Glycerone phosphate. L-Fuculose 1-phosphate <=> Glycerone phosphate + (S)-Lactaldehyde (R02262, EC 4.1.2.17). Catalysed by L-fuculose-phosphate aldolase: mtnB (Mal4_37590), fucA (Mal4_45250).
* D-Allose 6-phosphate <=> D-Allulose 6-phosphate (R09030, EC 5.3.1.6). Catalysed by ribose 5-phosphate isomerase B: ywlF.
* 7-Methyl-3-oxo-6-octenoyl-CoA <=> 5-Methylhex-4-enoyl-CoA + Acetyl-CoA. 7-Methyl-3-oxo-6-octenoyl-CoA + CoA <=> 5-Methylhex-4-enoyl-CoA + Acetyl-CoA (R08091, EC 2.3.1.16). Catalysed by acetyl-CoA acyltransferase: fadA.
* (2E)-5-Methylhexa-2,4-dienoyl-CoA <=> 3-Hydroxy-5-methylhex-4-enoyl-CoA. (2E)-5-Methylhexa-2,4-dienoyl-CoA + H2O <=> 3-Hydroxy-5-methylhex-4-enoyl-CoA (R08093, EC 4.2.1.17). Catalysed by 3-hydroxyacyl-CoA dehydrogenase / enoyl-CoA hydratase / 3-hydroxybutyryl-CoA epimerase: fadJ.
* 3-Hydroxy-5-methylhex-4-enoyl-CoA <=> 5-Methyl-3-oxo-4-hexenoyl-CoA. 3-Hydroxy-5-methylhex-4-enoyl-CoA + NAD+ <=> 5-Methyl-3-oxo-4-hexenoyl-CoA + NADH + H+ (R08094, EC 1.1.1.35). Catalysed by 3-hydroxyacyl-CoA dehydrogenase / enoyl-CoA hydratase / 3-hydroxybutyryl-CoA epimerase: fadJ.
* 5-Methyl-3-oxo-4-hexenoyl-CoA <=> 3-Methylcrotonyl-CoA. 5-Methyl-3-oxo-4-hexenoyl-CoA + CoA <=> 3-Methylcrotonyl-CoA + Acetyl-CoA (R08095, EC 2.3.1.16). Catalysed by acetyl-CoA acyltransferase: fadA.
* O-Phospho-L-serine <=> 3-Phosphonooxypyruvate. O-Phospho-L-serine + 2-Oxoglutarate <=> 3-Phosphonooxypyruvate + L-Glutamate (R04173, EC 2.6.1.52). Catalysed by phosphoserine aminotransferase: serC (Mal4_31040).
* 2,3,4,5-Tetrahydrodipicolinate <=> (2S,4S)-4-Hydroxy-2,3,4,5-tetrahydrodipicolinate. 2,3,4,5-Tetrahydrodipicolinate + NAD+ + H2O <=> (2S,4S)-4-Hydroxy-2,3,4,5-tetrahydrodipicolinate + NADH + H+ (R04198, EC 1.17.1.8). Catalysed by 4-hydroxy-tetrahydrodipicolinate reductase: dapB (Mal4_32230).
* 2,3,4,5-Tetrahydrodipicolinate <=> (2S,4S)-4-Hydroxy-2,3,4,5-tetrahydrodipicolinate. 2,3,4,5-Tetrahydrodipicolinate + NADP+ + H2O <=> (2S,4S)-4-Hydroxy-2,3,4,5-tetrahydrodipicolinate + NADPH + H+ (R04199, EC 1.17.1.8). Catalysed by 4-hydroxy-tetrahydrodipicolinate reductase: dapB.
* N-Succinyl-LL-2,6-diaminoheptanedioate <=> N-Succinyl-2-L-amino-6-oxoheptanedioate. N-Succinyl-LL-2,6-diaminoheptanedioate + 2-Oxoglutarate <=> N-Succinyl-2-L-amino-6-oxoheptanedioate + L-Glutamate (R04475, EC 2.6.1.17). Catalysed by acetylornithine/N-succinyldiaminopimelate aminotransferase: argD_2 (Mal4_50070).
* Chloroacetaldehyde <=> Chloroacetic acid. Chloroacetaldehyde + NAD+ + H2O <=> Chloroacetic acid + NADH + H+ (R05286, EC 1.2.1.3). Catalysed by aldehyde dehydrogenase (NAD+): feaB, puuC, alkH.
* Chloroacetic acid <=> Glycolate. Chloroacetic acid + H2O <=> Glycolate + Hydrochloric acid (R05287, EC 3.8.1.2). Catalysed by 2-haloacid dehalogenase: Mal4_24250.
* trans-3-Chloro-2-propene-1-ol <=> trans-3-Chloroallyl aldehyde. trans-3-Chloro-2-propene-1-ol + NAD+ <=> trans-3-Chloroallyl aldehyde + NADH + H+ (R05233, EC 1.1.1.1). Catalysed by alcohol dehydrogenase, propanol-preferring: adh.
* trans-3-Chloroallyl aldehyde <=> trans-3-Chloroacrylic acid. trans-3-Chloroallyl aldehyde + H2O <=> trans-3-Chloroacrylic acid + 2 H+ (R05237, EC 1.2.1.3). Catalysed by aldehyde dehydrogenase (NAD+): feaB, puuC, alkH.
* cis-3-Chloro-2-propene-1-ol <=> cis-3-Chloroallyl aldehyde. cis-3-Chloro-2-propene-1-ol + NAD+ <=> cis-3-Chloroallyl aldehyde + NADH + H+ (R05234, EC 1.1.1.1). Catalysed by alcohol dehydrogenase, propanol-preferring: adh.
* cis-3-Chloroallyl aldehyde <=> cis-3-Chloroacrylic acid. cis-3-Chloroallyl aldehyde + H2O <=> cis-3-Chloroacrylic acid + 2 H+ (R05238, EC 1.2.1.3). Catalysed by aldehyde dehydrogenase (NAD+): feaB, puuC, alkH.
* Benzoylacetyl-CoA <=> Benzoyl-CoA. Benzoylacetyl-CoA + CoA <=> Benzoyl-CoA + Acetyl-CoA (R05506, EC 2.3.1.16). Catalysed by acetyl-CoA acyltransferase: fadA.
* Phenylpropanoate <=> cis-3-(Carboxy-ethyl)-3,5-cyclo-hexadiene-1,2-diol. Phenylpropanoate + Oxygen + NADH + H+ <=> cis-3-(Carboxy-ethyl)-3,5-cyclo-hexadiene-1,2-diol + NAD+ (R06782, EC 1.14.12.19). Catalysed by 3-phenylpropionate/trans-cinnamate dioxygenase ferredoxin component: carAc.
* Biuret <=> Urea-1-carboxylate. Biuret + H2O <=> Urea-1-carboxylate + Ammonia (R05563, EC 3.5.1.84). Catalysed by biuret amidohydrolase: yecD (Mal4_52150).
* D-Mannonate <=> 2-Dehydro-3-deoxy-D-gluconate. D-Mannonate <=> 2-Dehydro-3-deoxy-D-gluconate + H2O (R05606, EC 4.2.1.8). Catalysed by mannonate dehydratase: uxuA (Mal4_34180).
* 1-Hydroxymethylnaphthalene <=> 1-Naphthaldehyde. 1-Hydroxymethylnaphthalene + NAD+ <=> 1-Naphthaldehyde + NADH + H+ (R06917, EC 1.1.1.1). Catalysed by alcohol dehydrogenase, propanol-preferring: adh.
* (2-Naphthyl)methanol <=> 2-Naphthaldehyde. (2-Naphthyl)methanol + NAD+ <=> 2-Naphthaldehyde + NADH + H+ (R06927, EC 1.1.1.1). Catalysed by alcohol dehydrogenase, propanol-preferring: adh.
* Trinitrotoluene <=> 4-Hydroxylamino-2,6-dinitrotoluene. Trinitrotoluene + 2 NADPH + 2 H+ <=> 4-Hydroxylamino-2,6-dinitrotoluene + 2 NADP+ + H2O (R08014, EC 1.-.-.-). Catalysed by N-ethylmaleimide reductase: nemA (Mal4_54680).
* Trinitrotoluene <=> 4-Hydroxylamino-2,6-dinitrotoluene. Trinitrotoluene + 2 NADH + 2 H+ <=> 4-Hydroxylamino-2,6-dinitrotoluene + 2 NAD+ + H2O (R08017, EC 1.-.-.-). Catalysed by N-ethylmaleimide reductase: nemA.
* Trinitrotoluene <=> 2-Hydroxylamino-4,6-dinitrotoluene. Trinitrotoluene + 2 NADH + 2 H+ <=> 2-Hydroxylamino-4,6-dinitrotoluene + 2 NAD+ + H2O (R08042, EC 1.-.-.-). Catalysed by N-ethylmaleimide reductase: nemA.
* L-Fucono-1,5-lactone <=> L-Fuconate. L-Fucono-1,5-lactone + H2O <=> L-Fuconate (R10689, EC 3.1.1.120). Catalysed by L-fucono-1,5-lactonase: Mal4_51880.
* L-Fuconate <=> 2-Dehydro-3-deoxy-L-fuconate. L-Fuconate <=> 2-Dehydro-3-deoxy-L-fuconate + H2O (R03688, EC 4.2.1.68). Catalysed by L-fuconate dehydratase: Mal4_45550.
* 1D-chiro-Inositol <=> 1-Keto-D-chiro-inositol. 1D-chiro-Inositol + NAD+ <=> 1-Keto-D-chiro-inositol + NADH + H+ (R09951, EC 1.1.1.369). Catalysed by myo-inositol 2-dehydrogenase / D-chiro-inositol 1-dehydrogenase: iolG_15.
* 1-Keto-D-chiro-inositol <=> 2,4,6/3,5-Pentahydroxycyclohexanone (R09952, EC 5.3.99.11). Catalysed by 2-keto-myo-inositol isomerase: iolI_1 (Mal4_09140), iolI_2 (Mal4_10340).
* 2-Aminoethylphosphonate <=> Phosphonoacetaldehyde. 2-Aminoethylphosphonate + Oxygen + H2O <=> Phosphonoacetaldehyde + Ammonia + Hydrogen peroxide (R13389, EC 1.5.3.27). Catalysed by 2-(methylaminoethyl)phosphonate oxidase: Mal4_12580.
* 3,24-Dioxocholest-4-en-26-oyl-CoA <=> 3-Oxochol-4-en-24-oyl-CoA. 3,24-Dioxocholest-4-en-26-oyl-CoA + CoA <=> 3-Oxochol-4-en-24-oyl-CoA + Propanoyl-CoA (R13467, EC 2.3.1.16). Catalysed by acetyl-CoA acyltransferase: fadA.
* 3,22-Dioxochol-4-en-24-oyl-CoA <=> 3-Oxopregnene-20-carboxyl-CoA. 3,22-Dioxochol-4-en-24-oyl-CoA + CoA <=> 3-Oxopregnene-20-carboxyl-CoA + Acetyl-CoA (R13471, EC 2.3.1.16). Catalysed by acetyl-CoA acyltransferase: fadA.
* 3-[(3aS,4S,5R,7aS)-5-Hydroxy-7a-methyl-1-oxooctahydro-1H-inden-4-yl]-3-oxopropanoyl-CoA <=> (3aS,4S,5R,7aS)-5-Hydroxy-7a-methyl-1-oxooctahydro-1H-indene-4-carboxyl-CoA + Acetyl-CoA. 3-[(3aS,4S,5R,7aS)-5-Hydroxy-7a-methyl-1-oxooctahydro-1H-inden-4-yl]-3-oxopropanoyl-CoA + CoA <=> (3aS,4S,5R,7aS)-5-Hydroxy-7a-methyl-1-oxooctahydro-1H-indene-4-carboxyl-CoA + Acetyl-CoA (R13479, EC 2.3.1.16). Catalysed by acetyl-CoA acyltransferase: fadA.
* 9-Carboxy-6-methyl-3,7-dioxononanoyl-CoA <=> 7-Carboxy-4-methyl-5-oxoheptanoyl-CoA. 9-Carboxy-6-methyl-3,7-dioxononanoyl-CoA + CoA <=> 7-Carboxy-4-methyl-5-oxoheptanoyl-CoA + Acetyl-CoA (R13483, EC 2.3.1.16). Catalysed by acetyl-CoA acyltransferase: fadA.

Other genes on the map
* Mal4_18950: D-ribose pyranase [K02431; EC 5.1.3.29]
* adhT_2 (Mal4_32540): Alcohol dehydrogenase [K22969; EC 1.1.1.47]
* oxdC (Mal4_41410): Oxalate decarboxylase OxdC [K26933; EC 4.2.99.25]

The pathway described above: Microbial metabolism in diverse environments - Maioricimonas rarisocia
KEGG pathway mri01120

Modules complete in this genome
* Pentose phosphate pathway (Pentose phosphate cycle) (M00004)
* Pentose phosphate pathway, oxidative phase, glucose-6P => ribulose-5P (M00006)
* Pentose phosphate pathway, non-oxidative phase, fructose-6P => ribose-5P (M00007)
* Assimilatory sulfate reduction, sulfate => H2S (M00176)
* Phosphate acetyltransferase-acetate kinase pathway, acetyl-CoA => acetate (M00579)
* CAM (Crassulacean acid metabolism), dark (M00168)
